Sulfur metabolism in Pseudomonas putida KT2440
Subsystem of AGORA2 Pseudomonas putida KT2440, a genome-scale metabolic model of Pseudomonas putida KT2440, version 2.01. It holds 8 reactions and 15 genes.
Reactions are grouped by the subsystem they have in other AGORA2 strains.

1. Sulfate adenyltransferase, EC 2.7.7.4
   ATP + GTP + Water + sulfate => 5-adenylyl sulfate(2-) + GDP + hydrogenphosphate + Diphosphate  (cytoplasm)
   Genes: PP_1304 and PP_1303

2. Taurine dioxygenase, EC 1.14.11.17
   2-Oxoglutarate + O2 + Taurine => Aminoacetaldehyde + Carbon dioxide + proton + Sulfite + Succinate  (cytoplasm)
   Genes: PP_0169 or PP_0230 or PP_4466

3. AMP,sulfite:(FAD) oxidoreductase, irreversible
   AMP + Flavin adenine dinucleotide oxidized + 2 proton + Sulfite => 5-adenylyl sulfate(2-) + Flavin adenine dinucleotide reduced  (cytoplasm)
   Genes: PP_0206 and PP_0205

4. sulfite reductase (NADPH2), EC 1.8.1.2
   5 proton + 3 Nicotinamide adenine dinucleotide phosphate - reduced + Sulfite => 3 Water + Hydrogen sulfide + 3 Nicotinamide adenine dinucleotide phosphate  (cytoplasm)
   Genes: 160488.4.1797_15.peg or 160488.4.2511_14.peg

5. Thiosulfate Sulfurtransferase, EC 2.8.1.1
   hydrogen cyanide + thiosulfate(2-) <=> proton + Sulfite + thiocyanate  (cytoplasm)
   Genes: PP_0398

6. FMN-dependent monooxygenase taurine
   Reduced FMN + O2 + Taurine => Aminoacetaldehyde + FMN + Water + proton + Sulfite  (cytoplasm)
   Genes: PP_0238 or PP_3219

7. AMP,sulfite:thioredoxin-disulfide oxidoreductase(adenosine-5-phosphosulfate-forming), EC 1.8.4.10
   Water + Phosphoadenosine phosphosulfate + Reduced thioredoxin => AMP + 2 proton + hydrogenphosphate + Sulfite + Oxidized thioredoxin  (cytoplasm)
   Genes: PP_2328 and PP_2328

8. Thioredoxin reductase (EC 1.8.1.9)
   proton + Nicotinamide adenine dinucleotide phosphate - reduced + Oxidized thioredoxin <=> Nicotinamide adenine dinucleotide phosphate + Reduced thioredoxin  (cytoplasm)
   Genes: PP_4574 or PP_0786

Genes: PP_0206, PP_0205, PP_2328, PP_1304, PP_1303, 160488.4.1797_15.peg, 160488.4.2511_14.peg, PP_0169, PP_0230, PP_4466, PP_0238, PP_3219, PP_0398, PP_4574, PP_0786